Methionine and cysteine metabolism in Streptococcus agalactiae GB00653
Subsystem of AGORA2 Streptococcus agalactiae GB00653, a genome-scale metabolic model of Streptococcus agalactiae GB00653, version 2.01. It holds 24 reactions and 29 genes.

- Acetyl-CoA + L-homoserine ⇌ O-Acetyl-L-homoserine + Coenzyme A in the cytosol. homoserine O-trans-acetylase (EC 2.3.1.31), no gene assigned.
- O-Acetyl-L-homoserine + Reduced thioredoxin + thiosulfate(2-) ⇌ Acetate + proton + L-homocysteine + Sulfite + Oxidized thioredoxin in the cytosol. O-Acetyl-L-homoserine acetate-lyase (EC 2.5.1.49), no gene assigned.
- O-Acetyl-L-serine + Reduced thioredoxin + thiosulfate(2-) ⇌ Acetate + L-cysteine + proton + Sulfite + Oxidized thioredoxin in the cytosol. cysteine synthase (Thiosulfate) (EC 2.5.1.47), encoded by SAG0336_RS117675.
- L-cysteine + Water → Hydrogen sulfide + Ammonium + Pyruvate in the cytosol. Cysteine Desulfhydrase (EC 4.4.1.1), encoded by WP_000568323.1 or SAG0336_RS119205.
- O-Acetyl-L-serine + Hydrogen sulfide → Acetate + L-cysteine + proton in the cytosol. cysteine synthase (EC 2.5.1.47), encoded by 1154927.3.929_5.peg.
- 3-Sulfolactate ⇌ proton + Pyruvate + Sulfite in the cytosol. 3-sulfolactate bisulfite-lyase, encoded by gloA [WP_001116199.1] or SAG0336_RS113635.
- 3-mercaptopyruvate + Sulfite → Pyruvate + thiosulfate(2-) in the cytosol. 3-Mercaptopyruvate:Cyanide Sulfurtransferase (EC 2.8.1.2), encoded by SAG0336_RS115875.
- L-Methionine Sulfoxide + Reduced thioredoxin ⇌ Water + L-methionine + Oxidized thioredoxin in the cytosol. L-methionine-S-oxide reductase, reversible (EC 1.8.4.13, 1.8.4.14), encoded by SAG0336_RS113510.
- ATP + Water + L-methionine → S-Adenosyl-L-methionine + hydrogenphosphate + Diphosphate in the cytosol. Methionine Adenosyltransferase (EC 2.5.1.6), encoded by SAG0336_RS118205.
- 5 Methyltetrahydropteroyltri L glutamate + S-Adenosyl-L-homocysteine + proton ⇌ S-Adenosyl-L-methionine + Tetrahydropteroyltri L glutamate in the cytosol. Methyltransferase (EC 2.1.1.-), encoded by WP_000241559.1 or SAG0336_RS116840.
- 3 S-Adenosyl-L-methionine ⇌ 3 5-Methylthioadenosine + 4 proton + Nicotianamine in the cytosol. S-adenosyl-L-methionine:S-adenosyl-L-methionine 3-amino-3-carboxypropyltransferase, encoded by SAG0336_RS117675.
- S-Adenosyl-L-methionine + L-homocysteine → S-Adenosyl-L-homocysteine + proton + L-methionine in the cytosol. homocysteine S-methyltransferase (EC 2.1.1.10), encoded by 1154927.3.33.peg.
- S-Adenosyl-L-homocysteine + Water ⇌ Adenosine + L-homocysteine in the cytosol. Adenosylhomocysteinase (EC 3.3.1.1), encoded by SAG0336_RS120485 or WP_000158740.1 or WP_000128173.1.
- L-homocysteine + L-serine → L-cystathionine + Water in the cytosol. Cystathionine Beta-Synthase (EC 4.2.1.22), encoded by 1154927.3.929_5.peg.
- L-cystathionine + Water → L-homocysteine + Ammonium + Pyruvate in the cytosol. cystathionine b-lyase (EC 4.4.1.8), encoded by 1154927.3.610_18.peg.
- L-homocysteine + S-Methyl-L-methionine → proton + 2 L-methionine in the cytosol. Homocysteine Methyltransferase (EC 2.1.1.10), encoded by WP_000532330.1 or SAG0336_RS121990.
- 5-Methyltetrahydrofolate + L-homocysteine ⇌ proton + L-methionine + 5,6,7,8-Tetrahydrofolate in the cytosol. 5-MethyltetrahydrofolateL-homocysteine S-methyltransferase (EC 2.1.1.13), no gene assigned.
- 5 Methyltetrahydropteroyltri L glutamate + L-homocysteine → L-methionine + Tetrahydropteroyltri L glutamate in the cytosol. 5 methyltetrahydropteroyltriglutamate homocysteine S methyltransferase (EC 2.1.1.14), encoded by 1154927.3.1104_18.peg.
- S-Adenosyl-L-homocysteine + Water ⇌ Adenine + S-Ribosyl-L-homocysteine in the cytosol. S-adenosylhomocysteine nucleosidase reversible (EC 3.2.2.9), encoded by SAG0336_RS119340 and SAG0336_RS119340.
- S-Ribosyl-L-homocysteine → 4,5-dihydroxy-2,3-pentanedione + L-homocysteine in the cytosol. S-ribosylhomocysteine cleavage enzyme (EC 4.4.1.21), encoded by SAG0336_RS112930 or WP_000159885.1.
- 3-Mercaptolactate + Nicotinamide adenine dinucleotide ⇌ proton + 3-mercaptopyruvate + Nicotinamide adenine dinucleotide - reduced in the cytosol. 3-Mercaptolactate:NAD+ Oxidoreductase (EC 1.1.1.27), encoded by QOR44_RS04470 [WP_000127487.1] or SAG0336_RS117730 or SAG0336_RS116700 or WP_000197055.1.
- hydrogen cyanide + 3-mercaptopyruvate → proton + Pyruvate + thiocyanate in the cytosol. 3-Mercaptopyruvate Sulfurtransferase (EC 2.8.1.2), encoded by SAG0336_RS115875.
- Acetyl-CoA + L-serine → O-Acetyl-L-serine + Coenzyme A in the cytosol. Serine acetyltransferase (EC 2.3.1.30), encoded by 1154927.3.1482_1.peg.
- L-serine → Ammonium + Pyruvate in the cytosol. L-Serine Ammonia-Lyase Ec:4.3.1.17, encoded by SAG0336_RS119620 and SAG0336_RS119625.

Genes: WP_000241559.1, SAG0336_RS116840, SAG0336_RS120485, WP_000158740.1, WP_000128173.1, SAG0336_RS119340, SAG0336_RS117675, WP_000568323.1, SAG0336_RS119205, 1154927.3.929_5.peg, 1154927.3.610_18.peg, 1154927.3.33.peg, WP_000532330.1, SAG0336_RS121990, SAG0336_RS115875, QOR44_RS04470, SAG0336_RS117730, SAG0336_RS116700, WP_000197055.1, SAG0336_RS118205, SAG0336_RS113510, 1154927.3.1104_18.peg, SAG0336_RS112930, WP_000159885.1, 1154927.3.1482_1.peg, gloA, SAG0336_RS113635, SAG0336_RS119620, SAG0336_RS119625